One subsystem of GCA_009680455.1 (dienerlab/2026_strain_course), a genome-scale metabolic model of an organism or community that the file does not name: 4 reactions and 2 genes.

reaction | equation | compartment | EC | gene rule | PMID
ATP:sulfate adenylyltransferase | ATP + Sulfate <-> PPi + APS | cytosol | 2.7.7.4 | WKRD01000008_1_87 and WKRD01000008_1_88 | -
ATP:adenylylsulfate 3'-phosphotransferase | ATP + APS -> H+ + ADP + 3-phosphoadenylylsulfate | cytosol | 2.7.1.25 | WKRD01000008_1_88 | -
ATP:selenate adenylyltransferase | ATP + Selenate -> PPi + H+ + Adenylylselenate | cytosol | 2.7.7.4 | WKRD01000008_1_87 and WKRD01000008_1_88 | -
ATP:adenylylsulfate 3'-phosphotransferase | ATP + Adenylylselenate -> H+ + ADP + 3'-Phosphoadenylylselenate | cytosol | 2.7.1.25 | WKRD01000008_1_88 | -

Subsystem: PWY1ZNC-1